One subsystem of Path2Models BMID000000141078, a genome-scale metabolic model of Sanguibacter keddieii (strain ATCC 51767 / DSM 10542 / NCFB 3025 / ST-74): 3 reactions and 7 genes.
The model assigns no subsystems; reactions are grouped by the KEGG pathway of their KEGG reaction, so a group may be only a fragment of its pathway. Arrows are two-way because the pipeline did not curate directions.

1. ATP:D-glucose 6-phosphotransferase, EC 2.7.1.1, 2.7.1.2
   H(+) + beta-D-glucose 6-phosphate(2-) + ADP <-> ATP + D-glucopyranose  (intracellular)
   Genes: Sked_00680 or Sked_01960 or Sked_15770

2. FMNH2:NADP+ oxidoreductase, EC 1.5.1.-, 1.5.1.29, 1.5.1.38, 1.5.1.39
   2 H(+) + flavin mononucleotide + NADPH <-> FMNH2 + NADP(+)  (intracellular)
   Genes: Sked_18720

3. FMNH2:NAD+ oxidoreductase, EC 1.5.1.-, 1.5.1.29, 1.5.1.39, 1.5.1.41, 1.5.1.42
   2 H(+) + NADH(2-) + flavin mononucleotide <-> FMNH2 + NAD(+)  (intracellular)
   Genes: Sked_18720 or MetaCyc_GHD3_3335_MONOMER or MetaCyc_GHD3_3478_MONOMER or MetaCyc_GHD3_3693_MONOMER

Genes: Sked_00680, Sked_01960, Sked_15770, Sked_18720, MetaCyc_GHD3_3335_MONOMER, MetaCyc_GHD3_3478_MONOMER, MetaCyc_GHD3_3693_MONOMER

Subsystem: Butirosin and neomycin biosynthesis